# Alanine, aspartate and glutamate metabolism - Corynebacterium glutamicum AR1
KEGG pathway cgq00250
Organism: Corynebacterium glutamicum AR1 (Prokaryotes > Bacteria > Actinomycetota > Corynebacterium)
Derived from the reference map by orthology, which does not show that the pathway is active here.
Only part of this genome's gene assignments is listed here.
Class: Metabolism > Amino acid metabolism

GABA (gamma-Aminobutyrate) shunt (module M00027, partly present)
1. L-Glutamate => 4-Aminobutanoate. Reaction R00261.
2. 4-Aminobutanoate <=> Succinate semialdehyde. 4-Aminobutanoate + 2-Oxoglutarate <=> Succinate semialdehyde + L-Glutamate (R01648, EC 2.6.1.19). Catalysed by 4-aminobutyrate aminotransferase / (S)-3-amino-2-methylpropionate transaminase / 5-aminovalerate transaminase: CGLAR1_02830.
3. Succinate semialdehyde => Succinate. Succinate semialdehyde + NAD+ + H2O <=> Succinate + NADH + H+ (R00713, EC 1.2.1.16). Catalysed by succinate-semialdehyde dehydrogenase / glutarate-semialdehyde dehydrogenase: CGLAR1_00530, CGLAR1_02835, gabD2 (CGLAR1_13020). Alternatively: Succinate semialdehyde + NADP+ + H2O <=> Succinate + NADPH + H+ (R00714, EC 1.2.1.16, 1.2.1.79). Catalysed by succinate-semialdehyde dehydrogenase / glutarate-semialdehyde dehydrogenase: CGLAR1_00530, CGLAR1_02835, gabD2.

Further reactions
* L-Glutamate <=> Ammonia + 2-Oxoglutarate. L-Glutamate + NADP+ + H2O <=> 2-Oxoglutarate + Ammonia + NADPH + H+ (R00248, EC 1.4.1.13, 1.4.1.4). Catalysed by glutamate dehydrogenase (NADP+): CGLAR1_09660; glutamate synthase (NADPH) small chain: gltD (CGLAR1_01220).
* L-Glutamine + 2-Oxoglutarate => L-Glutamate. 2 L-Glutamate + NADP+ <=> L-Glutamine + 2-Oxoglutarate + NADPH + H+ (R00114, EC 1.4.1.13). Catalysed by glutamate synthase (NADPH) small chain: gltD.
* L-Glutamate => L-Glutamine. ATP + L-Glutamate + Ammonia <=> ADP + Orthophosphate + L-Glutamine (R00253, EC 6.3.1.2). Catalysed by glutamine synthetase: CGLAR1_10380, CGLAR1_10480.
* L-Glutamine => Ammonia + L-Glutamate. L-Glutamine + H2O <=> L-Glutamate + Ammonia (R00256, EC 3.5.1.2, 6.3.5.5). Catalysed by glutaminase: CGLAR1_11790; carbamoyl-phosphate synthase large subunit: carB (CGLAR1_08415); carbamoyl-phosphate synthase small subunit: CGLAR1_08420; phosphoribosylformylglycinamidine synthase subunit PurQ / glutaminase: CGLAR1_12320.
* L-Glutamine => Carbamoyl phosphate. 2 ATP + L-Glutamine + HCO3- + H2O <=> 2 ADP + Orthophosphate + L-Glutamate + Carbamoyl phosphate (R00575, EC 6.3.5.5). Catalysed by carbamoyl-phosphate synthase large subunit: carB; carbamoyl-phosphate synthase small subunit: CGLAR1_08420.
* L-Glutamine => D-Glucosamine 6-phosphate. L-Glutamine + D-Fructose 6-phosphate <=> L-Glutamate + D-Glucosamine 6-phosphate (R00768, EC 2.6.1.16). Catalysed by glutamine---fructose-6-phosphate transaminase (isomerizing): CGLAR1_10705.
* L-Glutamine => 5-Phosphoribosylamine. 5-Phosphoribosylamine + Diphosphate + L-Glutamate <=> L-Glutamine + 5-Phospho-alpha-D-ribose 1-diphosphate + H2O (R01072, EC 2.4.2.14). Catalysed by amidophosphoribosyltransferase: CGLAR1_12295.
* (S)-1-Pyrroline-5-carboxylate <=> L-Glutamate. (S)-1-Pyrroline-5-carboxylate + NAD+ + 2 H2O <=> L-Glutamate + NADH + H+ (R00707, EC 1.2.1.88). Catalysed by RHH-type transcriptional regulator, proline utilization regulon repressor / proline dehydrogenase / delta 1-pyrroline-5-carboxylate dehydrogenase: CGLAR1_00790.
* (S)-1-Pyrroline-5-carboxylate <=> L-Glutamate. (S)-1-Pyrroline-5-carboxylate + NADP+ + 2 H2O <=> L-Glutamate + NADPH + H+ (R00708, EC 1.2.1.88). Catalysed by RHH-type transcriptional regulator, proline utilization regulon repressor / proline dehydrogenase / delta 1-pyrroline-5-carboxylate dehydrogenase: CGLAR1_00790.
* L-Alanine <=> Pyruvate. L-Alanine + 2-Oxoglutarate <=> Pyruvate + L-Glutamate (R00258, EC 2.6.1.2). Catalysed by alanine-synthesizing transaminase: CGLAR1_13675.
* L-Asparagine => L-Aspartate. L-Asparagine + H2O <=> L-Aspartate + Ammonia (R00485, EC 3.5.1.1). Catalysed by L-asparaginase: CGLAR1_10015.
* L-Aspartate => Fumarate. L-Aspartate <=> Fumarate + Ammonia (R00490, EC 4.3.1.1). Catalysed by aspartate ammonia-lyase: aspA (CGLAR1_07920).
* L-Aspartate <=> L-Asparagine. ATP + L-Aspartate + L-Glutamine + H2O <=> AMP + Diphosphate + L-Asparagine + L-Glutamate (R00578, EC 6.3.5.4). Catalysed by asparagine synthase (glutamine-hydrolysing): CGLAR1_10290.
* L-Aspartate => N6-(1,2-Dicarboxyethyl)-AMP. GTP + IMP + L-Aspartate <=> GDP + Orthophosphate + N6-(1,2-Dicarboxyethyl)-AMP (R01135, EC 6.3.4.4). Catalysed by adenylosuccinate synthase: CGLAR1_13265.
* N6-(1,2-Dicarboxyethyl)-AMP => Fumarate. N6-(1,2-Dicarboxyethyl)-AMP <=> Fumarate + AMP (R01083, EC 4.3.2.2). Catalysed by adenylosuccinate lyase: CGLAR1_12375.
* L-Aspartate => N-Carbamoyl-L-aspartate. Carbamoyl phosphate + L-Aspartate <=> Orthophosphate + N-Carbamoyl-L-aspartate (R01397, EC 2.1.3.2). Catalysed by aspartate carbamoyltransferase catalytic subunit: CGLAR1_08430.
* L-Aspartate => N-(L-Arginino)succinate. ATP + L-Citrulline + L-Aspartate <=> AMP + Diphosphate + N-(L-Arginino)succinate (R01954, EC 6.3.4.5). Catalysed by argininosuccinate synthase: CGLAR1_07390.
* N-(L-Arginino)succinate => Fumarate. N-(L-Arginino)succinate <=> Fumarate + L-Arginine (R01086, EC 4.3.2.1). Catalysed by argininosuccinate lyase: CGLAR1_07395.
